Vitamin B2 metabolism in Lactobacillus gasseri CECT 5714
Subsystem of AGORA2 Lactobacillus gasseri CECT 5714, a genome-scale metabolic model of Lactobacillus gasseri CECT 5714, version 2.01. It holds 7 reactions and 13 genes.
Reactions are grouped by the subsystem they have in other AGORA2 strains.

1. Ferroxidase (FERO), EC 1.16.3.1
   4 Fe2+ + 4 H+ + O2 → 4 Fe3+ + 2 H2O  (cytoplasm)
   Genes: A131_RS00960 or A131_RS02730

2. GTP diphosphokinase (GTPDPK), EC 2.7.6.5
   ATP + GTP → AMP + Guanosine 3-diphosphate 5-triphosphate + H+  (cytoplasm)
   Genes: A131_RS01555 or WP_003656472.1 or WP_003647440.1 or A131_RS02580 or A131_RS04375 or WP_003646968.1

3. 5-Nucleotidase (dTMP) (NTD5_a), EC 3.1.3.35, 3.1.3.5, 3.1.3.89
   H2O + NMN → phosphate + N-Ribosylnicotinamide  (cytoplasm)
   Genes: A131_RS00260

4. Acid Phosphatase (FMN) (ACP1_FMN_), EC 3.1.3.2
   FMN + H2O → phosphate + Riboflavin  (cytoplasm)
   Genes: WP_003656708.1

5. Riboflavin Kinase (RBFK), EC 2.7.1.26
   ATP + Riboflavin → ADP + FMN + H+  (cytoplasm)
   Genes: A131_RS01750 and A131_RS01750

6. FMN Adenylyltransferase (FMNAT), EC 2.7.7.2
   ATP + FMN + H+ → FAD + Diphosphate  (cytoplasm)
   Genes: A131_RS01750 and A131_RS01750

7. FMN reductase (FMNRx), EC 1.5.1.29
   FMN + H+ + NADH → Reduced FMN + NAD+  (cytoplasm)
   Genes: WP_003646652.1 or WP_003656179.1

Genes: WP_003656708.1, A131_RS00960, A131_RS02730, A131_RS01750, WP_003646652.1, WP_003656179.1, A131_RS01555, WP_003656472.1, WP_003647440.1, A131_RS02580, A131_RS04375, WP_003646968.1, A131_RS00260